De Novo Triacylglycerol Biosynthesis TG(20:0/18:0/13:0) (SMP0104610, PW105651)

Organism: Rattus norvegicus
Category: Metabolic

Description:
A triglyceride (TG, triacylglycerol, TAG, or triacylglyceride) is an ester derived from glycerol and three fatty acids. Triglycerides are the main constituents of body fat in humans and other animals, as well as vegetable fat. They are also present in the blood to enable the bidirectional transference of adipose fat and blood glucose from the liver, and are a major component of human skin oils (Wikipedia). De novo biosynthesis of triglycerides is also known as the phosphatidic acid pathway, and it is mainly associated with the liver and adipose tissue. All membrane-localized enzymes are coloured dark green in the image. First, dihydroxyacetone phosphate (or glycerone phosphate) from glycolysis is used by the cytosolic enzyme glycerol-3-phosphate dehydrogenase [NAD(+)] to synthesize sn-glycerol 3-phosphate. Second, the mitochondrial outer membrane enzyme glycerol-3-phosphate acyltransferase esterifies an acyl-group to the sn-1 position of sn-glycerol 3-phosphate to form 1-acyl-sn-glycerol 3-phosphate (lysophosphatidic acid or LPA). The next three steps are localized to the endoplasmic reticulum membrane. The enzyme 1-acyl-sn-glycerol-3-phosphate acyltransferase converts LPA into phosphatidic acid (1,2-diacyl-sn-glycerol 3-phosphate) by esterifying an acyl-group to the sn-2 position of the glycerol backbone. Next, magnesium-dependent phosphatidate phosphatase catalyzes the conversion of phosphatidic acid into diacylglycerol. Last, the enzyme diacylglycerol O-acyltransferase synthesizes triacylglycerol from diacylglycerol and a fatty acyl-CoA.

Reactions and transport:
1. NADH + Dihydroxyacetone phosphate + Hydrogen Ion => NAD + Glycerol 3-phosphate; enzyme: Glycerol-3-phosphate dehydrogenase [NAD(+)], cytoplasmic (Gpd1l)
2. Eicosanoyl-CoA + Glycerol 3-phosphate => Coenzyme A + LPA(20:0/0:0); enzyme: Glycerol-3-phosphate acyltransferase 2, mitochondrial (Gpat2)
3. Transport: LPA(20:0/0:0) [Mitochondrial Outer Membrane] => LPA(20:0/0:0) [Endoplasmic Reticulum Membrane]
4. LPA(20:0/0:0) + Stearoyl-CoA => Coenzyme A + PA(20:0/18:0); enzyme: 1-acylglycerol-3-phosphate O-acyltransferase 1
5. Water + PA(20:0/18:0) => DG(20:0/18:0/0:0) + Phosphate; enzyme: Lipin 2
6. DG(20:0/18:0/0:0) + Tridecanoyl-CoA => Coenzyme A + TG(20:0/18:0/13:0); enzyme: Diacylglycerol O-acyltransferase (Dgat1)

Linked pathways:
Glycolysis via Dihydroxyacetone phosphate

Proteins:
Glycerol-3-phosphate dehydrogenase [NAD(+)] (Gpd1l, D3ZAP9); Glycerol-3-phosphate acyltransferase 2, mitochondrial (Gpat2, D3ZI76); 1-acylglycerol-3-phosphate O-acyltransferase 1; Lipin 2; Diacylglycerol O-acyltransferase 1 (Dgat1, Q9ERM3)

Metabolites:
Coenzyme A; DG(20:0/18:0/0:0); Dihydroxyacetone phosphate; Eicosanoyl-CoA; Glycerol 3-phosphate; Hydrogen Ion; LPA(20:0/0:0); NAD; NADH; PA(20:0/18:0); Phosphate; Stearoyl-CoA; TG(20:0/18:0/13:0); Tridecanoyl-CoA; Water